AGORA2 Campylobacter curvus 525 92: Vitamin B2 metabolism
Organism: Campylobacter curvus 525 92
11 reactions and 11 genes.

reaction | equation | compartment | EC | gene rule | PMID
3,4-Dihydroxy-2-butanone-4-phosphate synthase | D-ribulose 5-phosphate(2-) -> 3,4-dihydroxy-2-butanone 4-phosphate + Formate + H+ | cytosol | 4.1.99.12 | 360105.8.862_6.peg | -
riboflavin synthase | 4-(1-D-Ribitylamino)-5-aminouracil + 3,4-dihydroxy-2-butanone 4-phosphate -> 6,7-Dimethyl-8-(1-D-ribityl)lumazine + 2 H2O + phosphate | cytosol | 2.5.1.9 | 360105.8.463_8.peg | -
riboflavin synthase | 2 6,7-Dimethyl-8-(1-D-ribityl)lumazine -> 4-(1-D-Ribitylamino)-5-aminouracil + Riboflavin | cytosol | 2.5.1.9 | 360105.8.376_10.peg | -
Riboflavin Kinase | ATP + Riboflavin -> ADP + FMN + H+ | cytosol | 2.7.1.26 | 360105.8.755_17_19.peg | -
FMN Adenylyltransferase | ATP + FMN + H+ -> FAD + Diphosphate | cytosol | 2.7.7.2 | 360105.8.755_17_19.peg | -
diaminohydroxyphosphoribosylaminopryrimidine deaminase (25drapp) | 2,5-Diamino-6-(ribosylamino)-4-(3H)-pyrimidinone 5-phosphate + H2O + H+ -> 5-Amino-6-(5-phosphoribosylamino)uracil + Ammonium | cytosol | 3.5.4.26 | 360105.8."1552_4.peg or 360105.8.1555_2_5".peg | -
5-amino-6-(5-phosphoribosylamino)uracil reductase | 5-Amino-6-(5-phosphoribosylamino)uracil + H+ + NADPH -> 5-Amino-6-(5-phosphoribitylamino)uracil + NADP+ | cytosol | 1.1.1.193 | 360105.8.1555_2_5.peg | -
pyrimidine phosphatase | 5-Amino-6-(5-phosphoribitylamino)uracil + H2O -> 4-(1-D-Ribitylamino)-5-aminouracil + phosphate | cytosol | 3.1.3.- | - | -
GTP cyclohydrolase II | GTP + 3 H2O -> 2,5-Diamino-6-hydroxy-4-(5-phosphoribosylamino)-pyrimidine + Formate + 2 H+ + Diphosphate | cytosol | 3.5.4.25 | 360105.8."1433.peg or 360105.8.862_6".peg | -
diaminohydroxyphosphoribosylaminopyrimidine deaminase | 2,5-Diamino-6-hydroxy-4-(5-phosphoribosylamino)-pyrimidine + H2O + H+ -> 5-Amino-6-(5-phosphoribosylamino)uracil + Ammonium | cytosol | 3.5.4.26 | 360105.10.peg.1568 and 360105.10.peg.1568 | -
GTP diphosphokinase | ATP + GTP -> AMP + Guanosine 3-diphosphate 5-triphosphate + H+ | cytosol | 2.7.6.5 | 360105.10.peg.623 | -